L-serine biosynthesis I in an organism or community that the file does not name
Subsystem of R_gnavus (DriesClose/Validation-PaRMMoSaHN), a genome-scale metabolic model of an organism or community that the file does not name. It holds 3 reactions and 2 genes.

- 3-Phosphoglycerate + NAD <=> H+ + NADH + 3-Phosphonooxypyruvate in the cytosol. 3-Phospho-D-glycerate:NAD+ 2-oxidoreductase (EC 1.1.1.95), encoded by BPNJPA_09115. KEGG R01513; MetaNetX MNXR102527.
- 2-Oxoglutarate + phosphoserine <=> L-Glutamate + 3-Phosphonooxypyruvate in the cytosol. 3-Phosphoserine:2-oxoglutarate aminotransferase (EC 2.6.1.52), encoded by BPNJPA_09120. KEGG R04173; MetaNetX MNXR103225.
- 2-Oxoglutarate + 4-(Phosphonooxy)-threonine <=> L-Glutamate + 2-Oxo-3-hydroxy-4-phosphobutanoate in the cytosol. O-Phospho-4-hydroxy-L-threonine:2-oxoglutarate aminotransferase (EC 2.6.1.52), encoded by BPNJPA_09120. KEGG R05085; MetaNetX MNXR102169.